AGORA 1.03 Atopobium minutum 10063974: Peptide metabolism
Organism: Atopobium minutum 10063974
18 reactions and 3 genes.

- L-alanyl-L-aspartate + H2O ⇌ L-alanine + L-aspartate(1-) in the cytosol. Hydrolysis of L-alanyl-L-aspartate, encoded by g.32451.CDS.860 or (g.32451.CDS.333 or g.32451.CDS.190).
- L-alanyl-L-glutamine + H2O ⇌ L-alanine + L-glutamine in the cytosol. Hydrolysis of L-alanyl-L-glutamine, encoded by g.32451.CDS.860 or (g.32451.CDS.333 or g.32451.CDS.190).
- L-alanyl-L-glutamate + H2O ⇌ L-alanine + L-glutamate(1-) in the cytosol. Hydrolysis of L-alanyl-L-glutamate, encoded by g.32451.CDS.860 or (g.32451.CDS.333 or g.32451.CDS.190).
- L-alanylglycine + H2O ⇌ L-alanine + Glycine in the cytosol. Hydrolysis of L-alanylglycine, encoded by g.32451.CDS.860 or (g.32451.CDS.190 or g.32451.CDS.333).
- L-alanyl-L-histidine + H2O ⇌ L-alanine + L-histidine in the cytosol. Hydrolysis of L-alanyl-L-histidine, encoded by g.32451.CDS.860 or (g.32451.CDS.190 or g.32451.CDS.333).
- L-alanyl-L-leucine + H2O ⇌ L-alanine + L-leucine in the cytosol. Hydrolysis of L-alanyl-L-leucine, encoded by g.32451.CDS.860 or (g.32451.CDS.190 or g.32451.CDS.333).
- L-alanyl-L-threonine + H2O ⇌ L-alanine + L-threonine in the cytosol. Hydrolysis of L-alanyl-L-threonine, encoded by g.32451.CDS.860 or (g.32451.CDS.190 or g.32451.CDS.333).
- H2O + L-methionyl-L-alanine ⇌ L-alanine + L-methionine in the cytosol. Hydrolysis of L-methionyl-L-alanine, encoded by g.32451.CDS.860 or (g.32451.CDS.190 or g.32451.CDS.333).
- Glycyl-L-methionine + H2O ⇌ Glycine + L-methionine in the cytosol. Hydrolysis of Glycyl-L-methionine, encoded by g.32451.CDS.860 or (g.32451.CDS.333 or g.32451.CDS.190).
- Glycyl-L-asparagine + H2O ⇌ L-asparagine + Glycine in the cytosol. Hydrolysis of Glycyl-L-asparagine, encoded by g.32451.CDS.860 or (g.32451.CDS.190 or g.32451.CDS.333).
- Glycyl-L-aspartate + H2O ⇌ L-aspartate(1-) + Glycine in the cytosol. Hydrolysis of Glycyl-L-aspartate, encoded by g.32451.CDS.860 or (g.32451.CDS.333 or g.32451.CDS.190).
- Glycyl-L-glutamine + H2O ⇌ L-glutamine + Glycine in the cytosol. Hydrolysis of Glycyl-L-glutamine, encoded by g.32451.CDS.860 or (g.32451.CDS.190 or g.32451.CDS.333).
- Glycyl-L-glutamate + H2O ⇌ L-glutamate(1-) + Glycine in the cytosol. Hydrolysis of Glycyl-L-glutamate, encoded by g.32451.CDS.860 or (g.32451.CDS.190 or g.32451.CDS.333).
- Glycylleucine + H2O ⇌ Glycine + L-leucine in the cytosol. Hydrolysis of Glycylleucine (EC 3.4.11.2), encoded by g.32451.CDS.860 or (g.32451.CDS.333 or g.32451.CDS.190).
- Glycylphenylalanine + H2O ⇌ Glycine + L-phenylalanine in the cytosol. Hydrolysis of Glycylphenylalanine (EC 3.4.11.2, 3.4.13), encoded by g.32451.CDS.860 or (g.32451.CDS.190 or g.32451.CDS.333).
- Glycylproline + H2O ⇌ Glycine + L-proline in the cytosol. Hydrolysis of Prolylglycine (EC 3.4.13.18), encoded by g.32451.CDS.860 or (g.32451.CDS.190 or g.32451.CDS.333).
- Glycyl-L-tyrosine + H2O ⇌ Glycine + L-tyrosine in the cytosol. Hydrolysis of Glycyl-L-tyrosine, encoded by g.32451.CDS.860 or (g.32451.CDS.190 or g.32451.CDS.333).
- Gly-Cys + H2O → L-cysteine + Glycine in the cytosol. Gly-Cys aminopeptidase, encoded by g.32451.CDS.860 or (g.32451.CDS.333 or g.32451.CDS.190).

Genes: g.32451.CDS.860, g.32451.CDS.333, g.32451.CDS.190